Amino sugar and nucleotide sugar metabolism in Bacillus sp. FJAT-45037
Subsystem of 2011007.0 (lanl/friendlyNets), a genome-scale metabolic model of Bacillus sp. FJAT-45037. It holds 11 reactions and 9 genes.
The model file names no subsystems; reactions are grouped by the subsystem or pathway that their identifiers have in BiGG, VMH, KEGG or MetaCyc, so a group may be only a fragment of its pathway.

1. N-Acetyl-D-glucosamine-6-phosphate amidohydrolase, EC 3.5.1.25
   N-Acetyl-D-glucosamine 6-phosphate + H2O ⇌ Acetate + D-Glucosamine phosphate  (cytosol)
   Genes: WP_269799262.1

2. D-Glucosamine 1-phosphate 1,6-phosphomutase, EC 5.4.2.10
   D-Glucosamine1-phosphate ⇌ D-Glucosamine phosphate  (cytosol)
   Genes: WP_100374489.1

3. UDP-N-acetylmuramate:NADP+ oxidoreductase, EC 1.1.1.158, 1.3.1.98
   NADP + UDP-MurNAc ⇌ UDP-N-acetylglucosamine enolpyruvate + NADPH + H+  (cytosol)
   Genes: WP_100373290.1

4. Acetyl-CoA:D-glucosamine-1-phosphate N-acetyltransferase, EC 2.3.1.157
   D-Glucosamine1-phosphate + Acetyl-CoA → N-Acetyl-D-glucosamine1-phosphate + CoA + H+  (cytosol)
   Genes: WP_100374382.1 and WP_100374382.1

5. UTP:N-acetyl-alpha-D-glucosamine-1-phosphate uridylyltransferase, EC 2.7.7.23
   UTP + N-Acetyl-D-glucosamine1-phosphate → PPi + UDP-N-acetylglucosamine  (cytosol)
   Genes: WP_100374382.1 and WP_100374382.1

6. UDP-N-acetyl-D-glucosamine 2-epimerase, EC 3.2.1.183, 5.1.3.14
   H2O + UDP-N-acetylglucosamine → N-Acetyl-D-mannosamine + UDP  (cytosol)
   Genes: WP_100374184.1

7. phosphoenolpyruvate:N-acetyl-D-mannosamine C-(1-carboxyvinyl)transferase (phosphate-hydrolysing, 2-carboxy-2-oxoethyl-forming), EC 2.5.1.56, 4.1.3.19
   H2O + Phosphoenolpyruvate + N-Acetyl-D-mannosamine → Neu5Ac + Phosphate  (cytosol)
   Genes: WP_100374041.1

8. UDP-N-acetyl-D-glucosamine 2-epimerase, EC 5.1.3.14
   UDP-N-acetylglucosamine ⇌ UDP-N-acetyl-D-mannosamine  (cytosol)
   Genes: WP_100374184.1

9. Phosphoenolpyruvate:UDP-N-acetyl-D-glucosamine 1-carboxyvinyl-transferase, EC 2.5.1.7
   UDP-N-acetylglucosamine + Phosphoenolpyruvate → Phosphate + UDP-N-acetylglucosamine enolpyruvate  (cytosol)
   Genes: WP_100374203.1 or WP_100374171.1

10. UDP-N-acetyl-D-glucosamine:NAD+ 6-oxidoreductase, EC 1.1.1.136
   H2O + 2 NAD + UDP-N-acetylglucosamine ⇌ UDP-N-acetyl-D-glucosaminouronate + 2 NADH + 3 H+  (cytosol)
   Genes: WP_100374077.1

11. UDP-N-acetyl-D-glucosamine 4-epimerase, EC 5.1.3.2, 5.1.3.7
   UDP-N-acetylglucosamine → UDP-N-acetyl-D-galactosamine  (cytosol)

Genes: WP_100374184.1, WP_269799262.1, WP_100374041.1, WP_100373290.1, WP_100374203.1, WP_100374171.1, WP_100374077.1, WP_100374382.1, WP_100374489.1